output_pathwaytools_CFT073 (PaulineGHG/aucomana): fatty acid elongation -- saturated
Organism: an organism or community that the file does not name
5 reactions and 7 genes.

1. 3-hydroxydecanoyl-[acyl-carrier-protein] dehydratase (3-HYDROXYDECANOYL-ACP-DEHYDR-RXN)
   a (3R)-3-hydroxyacyl-[acyl-carrier protein] => H2O + a trans-2-enoyl-[acyl-carrier protein]  (cytosol)
   Genes: (c1090) or (c0217)

2. Enoyl-[acyl-carrier-protein] reductase (NADH) (ENOYL-ACP-REDUCT-NADH-RXN)
   a trans-2-enoyl-[acyl-carrier protein] + NADH + H+ => a 2,3,4-saturated fatty acyl-[acp] + NAD+  (cytosol)
   Genes: c1759

3. 3-oxoacyl-[acyl-carrier-protein] synthase I (3-OXOACYL-ACP-SYNTH-RXN)
   a 2,3,4-saturated fatty acyl-[acp] + a malonyl-[acp] + H+ => a 3-oxoacyl-[acp] + CO2 + a soluble [acyl-carrier protein]  (cytosol)
   Genes: (c1360) or (c1365) or (c2869)

4. 3-oxoacyl-[acyl-carrier protein] reductase (3-OXOACYL-ACP-REDUCT-RXN)
   a 3-oxoacyl-[acp] + NADPH + H+ => a (3R)-3-hydroxyacyl-[acyl-carrier protein] + NADP+  (cytosol)
   Genes: c1187

5. 2,3,4-saturated fatty acyl-[acp] dehydrogenase (ENOYL-ACP-REDUCT-NADPH-RXN)
   NADPH + a trans-2-enoyl-[acyl-carrier protein] + H+ => a 2,3,4-saturated fatty acyl-[acp] + NADP+  (cytosol)
   Genes: c1759